Fatty acid synthesis in an organism or community that the file does not name
Subsystem of NbombycisCQ1 (maureencarey/paradigm), a genome-scale metabolic model of an organism or community that the file does not name. It holds 4 reactions and 1 gene.
The model file names no subsystems; reactions are grouped by the subsystem or pathway that their identifiers have in BiGG, VMH, KEGG or MetaCyc, so a group may be only a fragment of its pathway.

1. C190cSN
   S-Adenosyl-L-methionine + Cis-octadec-11-enoyl-[acyl-carrier protein] (n-C18:1) → S-Adenosyl-L-homocysteine + 19 carbon cyclopropane-ACP + H+  (cytosol)
   Genes: NBO_4g0009-t26_1-p1

2. 3-hydroxy-octadecanoyl-ACP synthesis
   2 H+ + Malonyl-[acyl-carrier protein] + NADPH + Palmitoyl-ACP (n-C16:0ACP) → (R)-3-Hydroxyoctadecanoyl-[acyl-carrier protein] + Acyl carrier protein + CO2 + NADP+  (cytosol)
   Genes: NBO_4g0009-t26_1-p1

3. C180SN
   Acetoacetyl-ACP + 23 H+ + 7 Malonyl-[acyl-carrier protein] + 16 NADPH → 7 Acyl carrier protein + 7 CO2 + 8 H2O + 16 NADP+ + Octadecanoyl-ACP (n-C18:0ACP)  (cytosol)
   Genes: NBO_4g0009-t26_1-p1

4. Butyrate Coenzyme A Ligase
   ATP + CoA + Decanoate (n-C10:0) → AMP + Decanoyl-CoA (n-C10:0CoA) + Diphosphate  (cytosol)